One subsystem of Shewanella_baltica_S32_bc27__testmultiplegenomes_RAST_fbamodel_SEED_model (TheMEMOLab/SalmonMicrobialGenomeAtlas_SMGA), a genome-scale metabolic model of Shewanella baltica: 7 reactions and 15 genes.
The model file names no subsystems; reactions are grouped by the subsystem or pathway that their identifiers have in BiGG, VMH, KEGG or MetaCyc, so a group may be only a fragment of its pathway.

reaction | equation | compartment | EC | gene rule | PMID
acetaldehyde:NAD+ oxidoreductase (CoA-acetylating) | NAD + CoA + Acetaldehyde ⇌ NADH + Acetyl-CoA + H+ | cytosol_0 | 1.2.1.10 | (Shewanella_baltica_S32_bc27__testmultiplegenomes.RAST.CDS.3254 or Shewanella_baltica_S32_bc27__testmultiplegenomes.RAST.CDS.2464 or Shewanella_baltica_S32_bc27__testmultiplegenomes.RAST.CDS.1956) or Shewanella_baltica_S32_bc27__testmultiplegenomes.RAST.CDS.1956 | -
L Phenylalanine tetrahydrobiopterin oxygen oxidoreductase 4 hydroxylating | O2 + L-Phenylalanine + Tetrahydrobiopterin → H2O + L-Tyrosine + Dihydrobiopterin | cytosol_0 | 1.14.16.1 | Shewanella_baltica_S32_bc27__testmultiplegenomes.RAST.CDS.1506 | -
(S)-3-hydroxyacyl-CoA:NAD+ oxidoreductase | NAD + 4 H+ + (3S)-3-Hydroxyadipyl-CoA ⇌ NADH + 3-Oxoadipyl-CoA | cytosol_0 | 1.1.1.157, 1.1.1.35 | Shewanella_baltica_S32_bc27__testmultiplegenomes.RAST.CDS.2887 or Shewanella_baltica_S32_bc27__testmultiplegenomes.RAST.CDS.22 | -
4 hydroxy 2 oxopentanoate pyruvate lyase acetaldehyde forming | Pyruvate + Acetaldehyde ⇌ 4-Hydroxy-2-oxovalerate | cytosol_0 | 4.1.3.39 | Shewanella_baltica_S32_bc27__testmultiplegenomes.RAST.CDS.3071 | -
2-oxopent-4-enoate hydratase | H2O + Oxopent-4-enoate → 4-Hydroxy-2-oxovalerate | cytosol_0 | 4.2.1.80 | Shewanella_baltica_S32_bc27__testmultiplegenomes.RAST.CDS.3861 or Shewanella_baltica_S32_bc27__testmultiplegenomes.RAST.CDS.1412 | -
L-Phenylalanine:2-oxoglutarate aminotransferase | 2-Oxoglutarate + L-Phenylalanine ⇌ L-Glutamate + Phenylpyruvate | cytosol_0 | 2.6.1.1, 2.6.1.5, 2.6.1.57 | Shewanella_baltica_S32_bc27__testmultiplegenomes.RAST.CDS.2139 or Shewanella_baltica_S32_bc27__testmultiplegenomes.RAST.CDS.2523 or (Shewanella_baltica_S32_bc27__testmultiplegenomes.RAST.CDS.983 or Shewanella_baltica_S32_bc27__testmultiplegenomes.RAST.CDS.2139 or Shewanella_baltica_S32_bc27__testmultiplegenomes.RAST.CDS.2376 or Shewanella_baltica_S32_bc27__testmultiplegenomes.RAST.CDS.2475) | -
Phenylpyruvate:oxygen oxidoreductase (hydroxylating,decarboxylating) | O2 + Phenylpyruvate → CO2 + 2-Hydroxyphenylacetate | cytosol_0 | 1.13.11.27 | Shewanella_baltica_S32_bc27__testmultiplegenomes.RAST.CDS.2727 | -

Genes: Shewanella_baltica_S32_bc27__testmultiplegenomes.RAST.CDS.3254, Shewanella_baltica_S32_bc27__testmultiplegenomes.RAST.CDS.2464, Shewanella_baltica_S32_bc27__testmultiplegenomes.RAST.CDS.1956, Shewanella_baltica_S32_bc27__testmultiplegenomes.RAST.CDS.2727, Shewanella_baltica_S32_bc27__testmultiplegenomes.RAST.CDS.1506, Shewanella_baltica_S32_bc27__testmultiplegenomes.RAST.CDS.2887, Shewanella_baltica_S32_bc27__testmultiplegenomes.RAST.CDS.22, Shewanella_baltica_S32_bc27__testmultiplegenomes.RAST.CDS.3071, Shewanella_baltica_S32_bc27__testmultiplegenomes.RAST.CDS.3861, Shewanella_baltica_S32_bc27__testmultiplegenomes.RAST.CDS.1412, Shewanella_baltica_S32_bc27__testmultiplegenomes.RAST.CDS.2139, Shewanella_baltica_S32_bc27__testmultiplegenomes.RAST.CDS.2523, Shewanella_baltica_S32_bc27__testmultiplegenomes.RAST.CDS.983, Shewanella_baltica_S32_bc27__testmultiplegenomes.RAST.CDS.2376, Shewanella_baltica_S32_bc27__testmultiplegenomes.RAST.CDS.2475

Subsystem: Phenylalanine metabolism